De Novo Triacylglycerol Biosynthesis TG(16:1(9Z)/22:5(4Z,7Z,10Z,13Z,16Z)/24:1(15Z)) (SMP0021538, PW022413)

Organism: Homo sapiens
Category: Metabolite Pathway / Metabolic

Description
A triglyceride (TG, triacylglycerol, TAG, or triacylglyceride) is an ester derived from glycerol and three fatty acids. Triglycerides are the main constituents of body fat in humans and other animals, as well as vegetable fat. They are also present in the blood to enable the bidirectional transference of adipose fat and blood glucose from the liver, and are a major component of human skin oils. (Wikipedia) De novo biosynthesis of triglycerides is also known as the phosphatidic acid pathway, and it is mainly associated with the liver and adipose tissue. All membrane-localized enzymes are coloured dark green in the image. First, dihydroxyacetone phosphate (or glycerone phosphate) from glycolysis is used by the cytosolic enzyme glycerol-3-phosphate dehydrogenase [NAD(+)] to synthesize sn-glycerol 3-phosphate. Second, the mitochondrial outer membrane enzyme glycerol-3-phosphate acyltransferase esterifies an acyl-group to the sn-1 position of sn-glycerol 3-phosphate to form 1-acyl-sn-glycerol 3-phosphate (lysophosphatidic acid or LPA). The next three steps are localized to the endoplasmic reticulum membrane. The enzyme 1-acyl-sn-glycerol-3-phosphate acyltransferase converts LPA into phosphatidic acid (1,2-diacyl-sn-glycerol 3-phosphate) by esterifying an acyl-group to the sn-2 position of the glycerol backbone. Next, magnesium-dependent phosphatidate phosphatase catalyzes the conversion of phosphatidic acid into diacylglycerol. Last, the enzyme diacylglycerol O-acyltransferase synthesizes triacylglycerol from diacylglycerol and a fatty acyl-CoA.

Reactions and transport
1. NADH + Dihydroxyacetone phosphate + Hydrogen Ion => NAD + Glycerol 3-phosphate; catalysed by Glycerol-3-phosphate dehydrogenase [NAD(+)], cytoplasmic (GPD1)
2. Palmitoleyl-CoA + Glycerol 3-phosphate => Coenzyme A + LPA(16:1(9Z)/0:0); catalysed by Glycerol-3-phosphate acyltransferase 1, mitochondrial (GPAM)
3. Osbondoyl-CoA + LPA(16:1(9Z)/0:0) => Coenzyme A + PA(16:1(9Z)/22:5(4Z,7Z,10Z,13Z,16Z)); catalysed by 1-acyl-sn-glycerol-3-phosphate acyltransferase alpha (AGPAT1)
4. PA(16:1(9Z)/22:5(4Z,7Z,10Z,13Z,16Z)) + Water => DG(16:1(9Z)/22:5(4Z,7Z,10Z,13Z,16Z)/0:0) + Phosphate; catalysed by Phosphatidate phosphatase LPIN1 (LPIN1)
5. Nervonoyl-CoA + DG(16:1(9Z)/22:5(4Z,7Z,10Z,13Z,16Z)/0:0) => Coenzyme A + TG(16:1(9Z)/22:5(4Z,7Z,10Z,13Z,16Z)/24:1(15Z)); catalysed by Diacylglycerol O-acyltransferase 1 (DGAT1)

Linked pathways
Glycolysis via Dihydroxyacetone phosphate

Proteins
Glycerol-3-phosphate acyltransferase 1, mitochondrial (GPAM, Q9HCL2); Glycerol-3-phosphate dehydrogenase [NAD(+)], cytoplasmic (GPD1, P21695); 1-acyl-sn-glycerol-3-phosphate acyltransferase alpha (AGPAT1, Q99943); Diacylglycerol O-acyltransferase 1 (DGAT1, O75907); Phosphatidate phosphatase LPIN1 (LPIN1, Q14693)

Metabolites
Coenzyme A; DG(16:1(9Z)/22:5(4Z,7Z,10Z,13Z,16Z)/0:0); Dihydroxyacetone phosphate; Glycerol 3-phosphate; Hydrogen Ion; LPA(16:1(9Z)/0:0); NAD; NADH; Nervonoyl-CoA; Osbondoyl-CoA; PA(16:1(9Z)/22:5(4Z,7Z,10Z,13Z,16Z)); Palmitoleyl-CoA; Phosphate; TG(16:1(9Z)/22:5(4Z,7Z,10Z,13Z,16Z)/24:1(15Z)); Water

References
PMID 18238778, PMID 21873652, PMID 16214399, PMID 8944226, PMID 24549054, PMID 7772607, PMID 14702039, PMID 17974005